Fatty acid elongation in Desulfitobacterium dehalogenans (strain ATCC 51507 / DSM 9161 / JW/IU-DC1)
Subsystem of Path2Models BMID000000142715, a genome-scale metabolic model of Desulfitobacterium dehalogenans (strain ATCC 51507 / DSM 9161 / JW/IU-DC1). It holds 8 reactions and 9 genes.
The model assigns no subsystems; reactions are grouped by the KEGG pathway of their KEGG reaction, so a group may be only a fragment of its pathway. Arrows are two-way because the pipeline did not curate directions.

1. butanoyl-CoA:acetyl-CoA C-butanoyltransferase, EC 2.3.1.155, 2.3.1.16, 2.3.1.9
   CoA + 3-oxohexanoyl-CoA <=> acetyl-CoA(4-) + butanoyl-CoA  (intracellular)
   Genes: Desde_0524 or Desde_0528 or Desde_2308 or Desde_2981 or Desde_3604

2. (S)-hydroxyhexanoyl-CoA:NAD+ oxidoreductase, EC 1.1.1.211, 1.1.1.35
   H(+) + NADH(2-) + 3-oxohexanoyl-CoA <=> (S)-3-hydroxyhexanoyl-CoA + NAD(+)  (intracellular)
   Genes: Desde_3891

3. (S)-hydroxyoctanoyl-CoA:NAD+ oxidoreductase, EC 1.1.1.211, 1.1.1.35
   H(+) + NADH(2-) + 3-oxooctanoyl-CoA <=> (S)-3-hydroxyoctanoyl-CoA + NAD(+)  (intracellular)
   Genes: Desde_3891

4. (S)-hydroxydecanoyl-CoA:NAD+ oxidoreductase, EC 1.1.1.211, 1.1.1.35
   H(+) + NADH(2-) + 3-oxodecanoyl-CoA <=> (S)-3-hydroxydecanoyl-CoA + NAD(+)  (intracellular)
   Genes: Desde_3891

5. (S)-3-hydroxydodecanoyl-CoA:NAD+ oxidoreductase, EC 1.1.1.211, 1.1.1.35
   H(+) + NADH(2-) + 3-oxolauroyl-CoA <=> (S)-3-hydroxylauroyl-CoA + NAD(+)  (intracellular)
   Genes: Desde_3891

6. (S)-3-Hydroxytetradecanoyl-CoA:NAD+ oxidoreductase, EC 1.1.1.211, 1.1.1.35
   H(+) + NADH(2-) + 3-oxotetradecanoyl-CoA <=> (S)-3-hydroxytetradecanoyl-CoA + NAD(+)  (intracellular)
   Genes: Desde_3891

7. (S)-3-Hydroxyhexadecanoyl-CoA:NAD+ oxidoreductase, EC 1.1.1.211, 1.1.1.35
   H(+) + NADH(2-) + 3-oxopalmitoyl-CoA(4-) <=> NAD(+) + (S)-3-hydroxypalmitoyl-CoA  (intracellular)
   Genes: Desde_3891

8. Palmitoyl-CoA hydrolase, EC 3.1.2.2, 3.1.2.22
   H2O + palmitoyl-CoA <=> H(+) + palmitate + CoA  (intracellular)
   Genes: Desde_1771 or Desde_2891 or Desde_3053

Genes: Desde_0524, Desde_0528, Desde_2308, Desde_2981, Desde_3604, Desde_3891, Desde_1771, Desde_2891, Desde_3053